One subsystem of blankName (saracardoso/Metabolic_Models), a genome-scale metabolic model of Homo sapiens: 73 reactions and 92 genes.

1. MAR01644, EC 4.2.1.107
   3alpha,7alpha,12alpha-trihydroxy-5beta-cholest-24-enoyl-CoA + H2O → (24R,25R)3alpha,7alpha,12alpha,24-tetrahydroxy-5beta-cholestanoyl-CoA  (mitochondria)
   Genes: ACAA1 and EHHADH and HSD17B4
   Evidence: PMID 10709654

2. MAR01651, EC 1.1.1.35, 1.1.1.211
   (24R,25R)3alpha,7alpha,12alpha,24-tetrahydroxy-5beta-cholestanoyl-CoA + NAD+ ⇌ 3alpha,7alpha,12alpha-trihydroxy-5beta-24-oxocholestanoyl-CoA + H+ + NADH  (mitochondria)
   Genes: HSD17B10 and HADHA and HADH
   Evidence: PMID 10709654

3. MAR01920, EC 3.1.6.2
   cholesterol-sulfate + H2O → cholesterol + H+ + sulfate  (cytosol)
   Genes: STS
   Evidence: PMID 1606923, 10049998 Closed in the default model.

4. MAR01924
   cholesterol + STAR → cholesterol-STAR  (cytosol)
   Genes: STARD7 or STARD8 or STARD13 or STAR or STARD9 or STARD4 or STARD5 or STARD6 or STARD10
   Evidence: PMID 15897605 Closed in the default model.

5. MAR01926
   cholesterol-STAR → cholesterol + STAR  (mitochondria)
   Evidence: PMID 16973755 Closed in the default model.

6. MAR01927, EC 1.14.13.-
   cholesterol + H+ + NADPH + O2 → 22beta-hydroxycholesterol + H2O + NADP+  (mitochondria)
   Genes: COQ6 or CYP2E1 or CYP4V2
   Evidence: PMID 9578606, 3024157 Closed in the default model.

7. MAR01928, EC 1.14.15.16
   22beta-hydroxycholesterol + H+ + NADPH + O2 → 20alpha,22beta dihydroxycholesterol + H2O + NADP+  (mitochondria)
   Genes: CYP11A1
   Evidence: PMID 3024157, 9578606 Closed in the default model.

8. MAR01929, EC 1.14.15.16
   20alpha,22beta dihydroxycholesterol + H+ + NADPH + O2 → 2 H2O + isocaproic-aldehyde + NADP+ + pregnenolone  (mitochondria)
   Genes: CYP11A1
   Evidence: PMID 9578606, 3024157 Closed in the default model.

9. MAR07935, EC 1.14.15.6
   cholesterol + H+ + NADPH + 2 O2 → 2 H2O + isocaproic-aldehyde + NADP+ + pregnenolone  (mitochondria)
   Genes: CYP11A1

10. Formation of 21-hydroxypregnenolone, EC 1.14.99.10
   H+ + NADPH + O2 + pregnenolone → 21-hydroxypregnenolone + H2O + NADP+  (cytosol)
   Genes: CYP21A2 Closed in the default model.

11. Formation of 11-deoxycorticosterone, EC 1.1.1.145, 5.3.3.1
   21-hydroxypregnenolone + NAD+ → 11-deoxycorticosterone + H+ + NADH  (cytosol)
   Genes: HSD3B1 or HSD3B2

12. MAR01948, EC 1.14.99.10
   17alpha-hydroxypregnenolone + H+ + NADPH + O2 → 17alpha,21-dihydroxypregnenolone + H2O + NADP+  (cytosol)
   Genes: CYP21A2

13. MAR01949, EC 1.1.1.145, 5.3.3.1
   17alpha,21-dihydroxypregnenolone + NAD+ → 11-deoxycortisol + H+ + NADH  (cytosol)
   Genes: HSD3B1 or HSD3B2

14. MAR01990, EC 1.14.99.10
   cortisol + H2O + NADP+ → 21-deoxycortisol + H+ + NADPH + O2  (cytosol)
   Genes: CYP21A2

15. MAR01991, EC 1.14.99.9
   21-deoxycortisol + H2O + NADP+ → 11beta-hydroxyprogesterone + H+ + NADPH + O2  (cytosol)
   Genes: CYP17A1

16. MAR01992, EC 1.14.99.10
   11beta-hydroxyprogesterone + H+ + NADPH + O2 → corticosterone + H2O + NADP+  (cytosol)
   Genes: CYP21A2

17. MAR02003, EC 1.1.1.213
   3alpha-hydroxy-5alpha-pregnan-20-one + NADP+ → 5alpha-pregnane-3,20-dione + H+ + NADPH  (cytosol)
   Genes: AKR1C2 or AKR1C1 or AKR1C3 or AKR1C4 Closed in the default model.

18. MAR02002, EC 1.3.1.30
   5alpha-pregnane-3,20-dione + NADP+ ⇌ H+ + NADPH + progesterone  (cytosol)
   Genes: SRD5A3 or SRD5A1 or SRD5A2

19. MAR01993, EC 1.14.15.4
   H+ + NADPH + O2 + progesterone → 11beta-hydroxyprogesterone + H2O + NADP+  (cytosol)
   Genes: CYP11B1 or CYP11B2 Closed in the default model.

20. MAR02007, EC 1.14.99.10
   H+ + NADPH + O2 + progesterone → 11-deoxycorticosterone + H2O + NADP+  (cytosol)
   Genes: CYP21A2
   Evidence: PMID 3487786, 3038528 Closed in the default model.

21. MAR07976
   H+ + NADPH + progesterone → 20alpha-hydroxy-4-pregnen-3-one + NADP+  (cytosol)
   Genes: AKR1C1

22. MAR10066
   20alpha-hydroxy-4-pregnen-3-one + NAD+ → H+ + NADH + progesterone  (cytosol)
   Genes: AKR1C1
   Evidence: PMID 11013348, 6935192, 10557352, 8172618 Closed in the default model.

23. MAR02004, EC 1.1.1.50
   5alpha-pregnane-3,20-dione + H+ + NADH ⇌ allopregnanolone + NAD+  (cytosol)
   Genes: AKR1C4
   Evidence: PMID 12416991

24. MAR02005, EC 1.14.99.10
   allopregnanolone + H+ + NADH + O2 → 21-hydroxyallopregnanolone + H2O + NAD+  (cytosol)
   Genes: CYP21A2
   Evidence: PMID 12376740

25. MAR02009, EC 1.14.15.4
   11-deoxycorticosterone + H+ + NADPH + O2 → corticosterone + H2O + NADP+  (mitochondria)
   Genes: CYP11B1 or CYP11B2
   Evidence: PMID 2592361, 1741400 Closed in the default model.

26. MAR02010, EC 1.14.15.5
   corticosterone + H+ + NADPH + O2 → 18-hydroxycorticosterone + H2O + NADP+  (mitochondria)
   Genes: CYP11B2
   Evidence: PMID 2592361, 2256920 Closed in the default model.

27. MAR02011, EC 1.14.15.5
   18-hydroxycorticosterone + H+ + NADPH + O2 → aldosterone + 2 H2O + NADP+  (mitochondria)
   Genes: CYP11B2
   Evidence: PMID 2592361, 2256920 Closed in the default model.

28. MAR04766, EC 2.4.1.17
   bilirubin + 2 UDP-glucuronate → bilirubin-bisglucuronoside + 2 UDP  (endoplasmic reticulum)
   Genes: UGT2B10 or UGT2A3 or UGT2B28 or UGT3A1 or UGT2B4 or UGT1A6 or UGT3A2 or UGT2B7 or UGT2A1 or UGT2B15 or UGT2B17 or UGT2B11 or UGT1A5 or UGT1A9 or UGT1A1 or UGT1A8 or UGT1A10 or UGT1A3 or UGT1A7 or UGT1A4
   Evidence: PMID 10575553, 12920162, 16399341 Closed in the default model.

29. MAR06795, EC 1.11.1.8
   2 3,5-diiodo-L-tyrosine + H2O2 → dehydroalanine + 2 H2O + thyroxine  (cytosol)
   Genes: TPO Closed in the default model.

30. MAR06796, EC 1.11.1.8
   3,5-diiodo-L-tyrosine + 3-iodo-L-tyrosine + H2O2 → dehydroalanine + 2 H2O + triiodothyronine  (cytosol)
   Genes: TPO Closed in the default model.

31. MAR07930, EC 5.3.3.1
   NAD+ + pregnenolone → H+ + NADH + progesterone  (cytosol)
   Genes: HSD3B1 or HSD3B2

32. MAR07934, EC 1.14.15.5
   11-deoxycorticosterone + H+ + NADPH + 2 O2 → aldosterone + 2 H2O + NADP+  (mitochondria)
   Genes: CYP11B2

33. MAR07936, EC 1.14.99.9
   17alpha-hydroxypregnenolone + H+ + NADPH + 0.5 O2 → acetaldehyde + dehydroepiandrosterone + H2O + NADP+  (endoplasmic reticulum)
   Genes: CYP17A1

34. MAR07954, EC 5.3.3.1
   dehydroepiandrosterone + NAD+ → 4-androstene-3,17-dione + H+ + NADH  (endoplasmic reticulum)
   Genes: HSD3B1 or HSD3B2

35. MAR07940
   4-androstene-3,17-dione + NADPH + 2 O2 → estrone + formate + 2 H2O + NADP+  (endoplasmic reticulum)
   Genes: CYP3A43 or CYP2D6 or CYP3A5 or CYP2C18 or CYP2E1 or CYP2J2 or CYP19A1 or CYP1B1 or CYP2C9 or CYP2C8 or CYP1A1 or CYP1A2 or CYP4B1 or CYP2U1 or CYP3A4 or CYP3A7 or CYP2S1 or CYP4F11 or CYP4Z1 or CYP4F12 or CYP4X1 or CYP4F8 or CYP2B6 or CYP2F1 or CYP2A13 or CYP2A7 or CYP2A6 or CYP3A7-CYP3A51P Closed in the default model.

36. MAR07962, EC 2.4.1.17
   estrone + UDP-glucuronate → estrone-glucuronide + UDP  (endoplasmic reticulum)
   Genes: UGT1A1 or UGT1A8 or UGT1A10

37. MAR07968, EC 1.1.1.62, 1.1.1.64
   estrone + H+ + NADH → estradiol-17beta + NAD+  (endoplasmic reticulum)
   Genes: HSD17B6 or HSD17B2 or HSD17B1 or HSD17B7 or HSD17B12 or HSD17B11 or HSD17B8 Closed in the default model.

38. MAR07648, EC 2.4.1.17
   estradiol-17beta + UDP-glucuronate → estradiol-17beta 3-glucuronide + UDP  (endoplasmic reticulum)
   Genes: UGT2B10 or UGT2A3 or UGT2B28 or UGT3A1 or UGT2B4 or UGT1A6 or UGT3A2 or UGT2B7 or UGT2A1 or UGT2B15 or UGT2B17 or UGT2B11 or UGT1A5 or UGT1A9 or UGT1A1 or UGT1A8 or UGT1A10 or UGT1A3 or UGT1A7 or UGT1A4

39. ESTRr
   estradiol-17beta + H+ + NADPH + O2 → estriol + H2O + NADP+  (endoplasmic reticulum)

40. MAR07984, EC 2.4.1.17
   estriol + UDP-glucuronate → 16-glucuronide-estriol + UDP  (endoplasmic reticulum)
   Genes: UGT2B28 or UGT2B4 or UGT1A1 or UGT1A8 or UGT1A10 Closed in the default model.

41. MAR02041, EC 1.1.1.62, 1.1.1.64
   estrone [endoplasmic reticulum] + H+ [cytosol] + NADPH [endoplasmic reticulum] → estradiol-17beta [endoplasmic reticulum] + NADP+ [endoplasmic reticulum]
   Genes: HSD17B6 or HSD17B2 or HSD17B1 or HSD17B7 or HSD17B12 or HSD17B11 or HSD17B8
   Evidence: PMID 19027824

42. Testicular 17-Beta-Hydroxysteroid Dehydrogenase, EC 1.1.1.62
   estrone + H+ + NADPH → estradiol-17beta + NADP+  (endoplasmic reticulum)
   Genes: HSD17B7
   Evidence: PMID 12732193 Closed in the default model.

43. MAR07955, EC 1.1.1.239
   4-androstene-3,17-dione + H+ + NADH → NAD+ + testosterone  (endoplasmic reticulum)
   Genes: HSD17B6 or HSD17B2 or HSD17B8 Closed in the default model.

44. MAR07941
   NADPH + 2 O2 + testosterone → estradiol-17beta + formate + 2 H2O + NADP+  (endoplasmic reticulum)
   Genes: CYP3A43 or CYP2D6 or CYP3A5 or CYP2C18 or CYP2E1 or CYP2J2 or CYP19A1 or CYP1B1 or CYP2C9 or CYP2C8 or CYP1A1 or CYP1A2 or CYP4B1 or CYP2U1 or CYP3A4 or CYP3A7 or CYP2S1 or CYP4F11 or CYP4Z1 or CYP4F12 or CYP4X1 or CYP4F8 or CYP2B6 or CYP2F1 or CYP2A13 or CYP2A7 or CYP2A6 or CYP3A7-CYP3A51P Closed in the default model.

45. MAR07957, EC 1.14.14.1
   H+ + NADPH + O2 + testosterone → 19-hydroxytestosterone + H2O + NADP+  (endoplasmic reticulum)
   Genes: CYP3A43 or CYP2D6 or CYP3A5 or CYP2C18 or CYP2E1 or CYP2J2 or CYP19A1 or CYP1B1 or CYP2C9 or CYP2C8 or CYP1A1 or CYP1A2 or CYP4B1 or CYP2U1 or CYP3A4 or CYP3A7 or CYP2C19 or CYP2S1 or CYP4F11 or CYP4Z1 or CYP4F12 or CYP4X1 or CYP4F8 or CYP2B6 or CYP2F1 or CYP2A13 or CYP2A7 or CYP2A6 or CYP3A7-CYP3A51P Closed in the default model.

46. MAR07958, EC 1.14.14.1
   H+ + NADPH + O2 + testosterone → 6beta-hydroxytestosterone + H2O + NADP+  (endoplasmic reticulum)
   Genes: CYP3A7 or CYP3A7-CYP3A51P Closed in the default model.

47. MAR07959, EC 2.4.1.17
   testosterone + UDP-glucuronate → testosterone glucuronide + UDP  (endoplasmic reticulum)
   Genes: UGT2B28 or UGT2B7 or UGT2B17 or UGT1A1 or UGT1A8 or UGT1A10 Closed in the default model.

48. MAR07939, EC 5.3.3.1
   17alpha-hydroxypregnenolone + NAD+ → 17alpha-hydroxyprogesterone + H+ + NADH  (endoplasmic reticulum)
   Genes: HSD3B1 or HSD3B2 Closed in the default model.

49. MAR07928, EC 1.14.99.10
   17alpha-hydroxyprogesterone + H+ + NADPH + O2 → 11-deoxycortisol + H2O + NADP+  (endoplasmic reticulum)
   Genes: CYP21A2 Closed in the default model.

50. MAR07938, EC 1.14.99.9
   17alpha-hydroxyprogesterone + H+ + NADPH + 0.5 O2 → 4-androstene-3,17-dione + acetaldehyde + H2O + NADP+  (endoplasmic reticulum)
   Genes: CYP17A1 Closed in the default model.

51. MAR07942, EC 1.1.1.146
   cortisone + H+ + NADPH ⇌ cortisol + NADP+  (endoplasmic reticulum)
   Genes: HSD11B1

52. MAR07943, EC 1.1.1.-
   cortisone + H+ + NADH ⇌ cortisol + NAD+  (endoplasmic reticulum)
   Genes: HSD11B2

53. RE2768R, EC 2.3.1.65
   cortisol + H+ + NADPH → 11beta-hydroxyandrost-4-ene-3,17-dione + acetaldehyde + H2O + NADP+  (endoplasmic reticulum)
   Genes: CYP17A1
   Evidence: PMID 10049998

54. MAR07945, EC 3.1.6.2
   estrone 3-sulfate + H2O → estrone + H+ + sulfate  (endoplasmic reticulum)
   Genes: STS Closed in the default model.

55. MAR07948, EC 3.1.6.2
   H2O + pregnenolone sulfate → H+ + pregnenolone + sulfate  (endoplasmic reticulum)
   Genes: STS Closed in the default model.

56. MAR07931, EC 5.3.3.1
   NAD+ + pregnenolone → H+ + NADH + progesterone  (endoplasmic reticulum)
   Genes: HSD3B1 or HSD3B2 Closed in the default model.

57. MAR07932, EC 1.14.99.10
   H+ + NADPH + O2 + progesterone → 11-deoxycorticosterone + H2O + NADP+  (endoplasmic reticulum)
   Genes: CYP21A2 Closed in the default model.

58. MAR07937, EC 1.14.99.9
   H+ + NADPH + O2 + progesterone → 17alpha-hydroxyprogesterone + H2O + NADP+  (endoplasmic reticulum)
   Genes: CYP17A1 Closed in the default model.

59. MAR07950, EC 3.1.6.2
   cholesterol-sulfate + H2O → cholesterol + H+ + sulfate  (endoplasmic reticulum)
   Genes: STS Closed in the default model.

60. MAR07952, EC 3.1.6.2
   dehydroepiandrosterone sulfate + H2O → dehydroepiandrosterone + H+ + sulfate  (endoplasmic reticulum)
   Genes: STS Closed in the default model.

61. MAR07965, EC 2.4.1.17
   androsterone + UDP-glucuronate → androsterone-glucuronide + UDP  (endoplasmic reticulum)
   Genes: UGT2B28 or UGT2B7 or UGT2B17 or UGT1A1 or UGT1A8 or UGT1A10

62. MAR07970, EC 1.1.1.270
   androsterone + H+ + NADPH + 1.5 O2 → 16alpha-hydroxydehydroepiandrosterone + 2 H2O + NADP+  (endoplasmic reticulum)
   Genes: HSD17B7 Closed in the default model.

63. MAR07971, EC 5.3.3.1
   16alpha-hydroxydehydroepiandrosterone + H+ + NADH → 5alpha-androstane-3,17-dione + H2O + NAD+  (endoplasmic reticulum)
   Genes: HSD3B1 or HSD3B2 Closed in the default model.

64. MAR07972, EC 5.3.3.1
   16alpha-hydroxydehydroepiandrosterone + H+ + NADPH → 5alpha-androstane-3,17-dione + H2O + NADP+  (endoplasmic reticulum)
   Genes: HSD3B1 or HSD3B2 Closed in the default model.

65. MAR07973, EC 5.3.3.1
   17alpha-hydroxypregnenolone + NAD+ → 17alpha-hydroxyprogesterone + H+ + NADH  (cytosol)
   Genes: HSD3B1 or HSD3B2

66. MAR01989, EC 1.14.15.4
   17alpha-hydroxyprogesterone + H+ + NADPH + O2 → 21-deoxycortisol + H2O + NADP+  (cytosol)
   Genes: CYP11B1 or CYP11B2 Closed in the default model.

67. MAR07974, EC 2.8.2.14
   5-alpha-dihydrotestosterone + PAPS → 5alpha-dihydrotestosterone-sulfate + H+ + PAP  (cytosol)
   Genes: SULT2A1 Closed in the default model.

68. MAR07978, EC 2.8.2.14
   PAPS + testosterone → H+ + PAP + testosterone sulfate  (cytosol)
   Genes: SULT2A1 Closed in the default model.

69. MAR07980, EC 2.4.1.17
   etiocholanolone + UDP-glucuronate → etiocholan-3alpha-ol-17-one 3-glucuronide + UDP  (endoplasmic reticulum)
   Genes: UGT1A1 or UGT1A8 or UGT1A10

70. MAR07987, EC 2.4.1.17
   5-alpha-dihydrotestosterone + UDP-glucuronate → 5alpha-dihydrotestosterone-glucuronide + UDP  (endoplasmic reticulum)
   Genes: UGT2B28 or UGT2B4 or UGT1A1 or UGT1A8 or UGT1A10 Closed in the default model.

71. UDP-Glucuronosyltransferase 1-10 Precursor, Microsomal, EC 2.4.1.17
   bilirubin + UDP-glucuronate ⇌ bilirubin-monoglucuronoside + UDP  (endoplasmic reticulum)
   Genes: UGT1A8
   Evidence: PMID 7945246

72. Hydroxylation of Androst-4-Ene-3, 17-Dione, EC 1.14.14.1
   4-androstene-3,17-dione + H+ + NADPH + O2 → H2O + NADP+ + 19-Hydroxyandrost-4-Ene-3,17-Dione  (cytosol)
   Genes: CYP2D6
   Evidence: PMID 21962087 Closed in the default model.

73. ESTR2r, EC 6.2.1.2
   16alpha-hydroxyestrone + H+ + NADH → estriol + NAD+  (endoplasmic reticulum) Closed in the default model.

Genes: ACAA1, EHHADH, HSD17B4, HSD17B10, HADHA, HADH, STS, STARD7, STARD8, STARD13, STAR, STARD9, STARD4, STARD5, STARD6, STARD10, COQ6, CYP2E1, CYP4V2, CYP11A1, CYP21A2, HSD3B1, HSD3B2, CYP11B1, CYP11B2, CYP17A1, SRD5A3, SRD5A1, SRD5A2, AKR1C2, AKR1C1, AKR1C3, AKR1C4, UGT2B10, UGT2A3, UGT2B28, UGT3A1, UGT2B4, UGT1A6, UGT3A2, UGT2B7, UGT2A1, UGT2B15, UGT2B17, UGT2B11, UGT1A5, UGT1A9, UGT1A1, UGT1A8, UGT1A10, UGT1A3, UGT1A7, UGT1A4, TPO, CYP3A43, CYP2D6, CYP3A5, CYP2C18, CYP2J2, CYP19A1, CYP1B1, CYP2C9, CYP2C8, CYP1A1, CYP1A2, CYP4B1, CYP2U1, CYP3A4, CYP3A7, CYP2S1, CYP4F11, CYP4Z1, CYP4F12, CYP4X1, CYP4F8, CYP2B6, CYP2F1, CYP2A13, CYP2A7, CYP2A6, CYP3A7-CYP3A51P, HSD11B1, HSD11B2, HSD17B6, HSD17B2, HSD17B8, CYP2C19, HSD17B1, HSD17B7, HSD17B12, HSD17B11, SULT2A1

Subsystem: Steroid metabolism